# Mismatch repair - Bacillus sp. OxB-1
KEGG pathway baco03430
Organism: Bacillus sp. OxB-1 (Prokaryotes > Bacteria > Bacilli > Bacillus)
The steps and any description are KEGG's general ones. This genome's genes are matched to them by orthology.
Class: Genetic Information Processing > Replication and repair

DNA mismatch repair (MMR) is a highly conserved biological pathway that plays a key role in maintaining genomic stability. MMR corrects DNA mismatches generated during DNA replication, thereby preventing mutations from becoming permanent in dividing cells. MMR also suppresses homologous recombination and was recently shown to play a role in DNA damage signaling. Defects in MMR are associated with genome-wide instability, predisposition to certain types of cancer including HNPCC, resistance to certain chemotherapeutic agents, and abnormalities in meiosis and sterility in mammalian systems. The Escherichia coli MMR pathway has been extensively studied and is well characterized. In E. coli, the mismatch-activated MutS-MutL-ATP complex licenses MutH to incise the nearest unmethylated GATC sequence. UvrD and an exonuclease generate a gap. This gap is filled by pol III and DNA ligase. The GATC sites are then methylated by Dam. Several human MMR proteins have been identified based on their homology to E. coli MMR proteins. These include human homologs of MutS and MutL. Although E. coli MutS and MutL proteins are homodimers, human MutS and MutL homologs are heterodimers. The role of hemimethylated dGATC sites as a signal for strand discrimination is not conserved from E. coli to human. Human MMR is presumed to be nick-directed in vivo, and is thought to discriminate daughter and template strands using a strand-specific nick.

Genes:
* OXB_2124: DNA mismatch repair protein [K03555]
* OXB_3209: muts2 protein [K07456]
* OXB_2125: DNA mismatch repair protein [K03572]
* OXB_0330: ATP-dependent DNA helicase [K03657; EC 5.6.2.4]
* OXB_1066: DNA and RNA helicases [K03657; EC 5.6.2.4]
* OXB_2669: ATP-dependent DNA helicase replicase [K03657; EC 5.6.2.4]
* OXB_3581: uvrd/rep helicase [K03657; EC 5.6.2.4]
* OXB_2746: exodeoxyribonuclease 7 large subunit [K03601; EC 3.1.11.6]
* OXB_2745: exonuclease VII small subunit [K03602; EC 3.1.11.6]
* OXB_3079: single-stranded-DNA-specific exonuclease recj [K07462; EC 3.1.-.-]
* OXB_0953: single-stranded DNA-binding protein [K03111]
* OXB_1462: single-strand binding protein [K03111]
* OXB_2862: single-stranded DNA-binding protein [K03111]
* OXB_3276: DNA-directed DNA polymerase III alpha subunit [K02337; EC 2.7.7.7]
* OXB_2083: DNA polymerase III PolC [K03763; EC 2.7.7.7]
* OXB_0972: DNA polymerase III subunit beta [K02338; EC 2.7.7.7]
* OXB_0994: DNA polymerase III subunit gamma and tau [K02343; EC 2.7.7.7]
* OXB_3035: DNA-directed DNA polymerase III delta subunit [K02340; EC 2.7.7.7]
* OXB_1007: DNA polymerase III subunit delta [K02341; EC 2.7.7.7]
* OXB_1472: DNA polymerase III subunit epsilon [K02342; EC 2.7.7.7]
* OXB_0329: DNA ligase [K01972; EC 6.5.1.2]
